One subsystem of Lactobacillus plantarum 90sk (Tjmoutinho/Lactobacillus), a genome-scale metabolic model of Lactiplantibacillus plantarum: 8 reactions and 7 genes.
The model file names no subsystems; reactions are grouped by the subsystem or pathway that their identifiers have in BiGG, VMH, KEGG or MetaCyc, so a group may be only a fragment of its pathway.

- ATP + Thiamin ⇌ AMP + TPP + H+ in the cytosol. ATP:thiamine diphosphotransferase (EC 2.7.6.2), encoded by 1590__SBML_DOTKSBML_DOT__peg_._283.
- ATP + H+ + Thiamine phosphate ⇌ ADP + TPP in the cytosol. ATP:thiamin-phosphate phosphotransferase (EC 2.7.4.16), encoded by 1590__SBML_DOTKSBML_DOT__peg_._181.
- H2O + Thiamin → H+ + Toxopyrimidine + 4-Methyl-5--2-hydroxyethyl-thiazole in the cytosol. Thiamin hydrolase (EC 3.5.99.2), encoded by 1590__SBML_DOTKSBML_DOT__peg_._1586.
- ATP + Toxopyrimidine ⇌ ADP + H+ + 4-Amino-5-phosphomethyl-2-methylpyrimidine in the cytosol. ATP:4-amino-5-hydroxymethyl-2-methylpyrimidine 5-phosphotransferase (EC 2.7.1.49), encoded by 1590__SBML_DOTKSBML_DOT__peg_._2204.
- ATP + H+ + 4-Amino-5-phosphomethyl-2-methylpyrimidine ⇌ ADP + 4-Amino-2-methyl-5-diphosphomethylpyrimidine in the cytosol. ATP:4-amino-2-methyl-5-phosphomethylpyrimidine phosphotransferase (EC 2.7.4.7), encoded by 1590__SBML_DOTKSBML_DOT__peg_._2204.
- 4-Methyl-5--2-phosphoethyl-thiazole + 4-Amino-2-methyl-5-diphosphomethylpyrimidine ⇌ PPi + Thiamine phosphate in the cytosol. 2-methyl-4-amino-5-hydroxymethylpyrimidine-diphosphate:4-methyl-5-(2-phosphoethyl)-thiazole 2-methyl-4-aminopyridine-5-methenyltransferase (EC 2.5.1.3), encoded by 1590__SBML_DOTKSBML_DOT__peg_._2205.
- ATP + 4-Methyl-5--2-hydroxyethyl-thiazole ⇌ ADP + H+ + 4-Methyl-5--2-phosphoethyl-thiazole in the cytosol. ATP:4-methyl-5-(2-hydroxyethyl)-thiazole 2-phosphotransferase (EC 2.7.1.50), encoded by 1590__SBML_DOTKSBML_DOT__peg_._2203.
- Pyruvate + H+ + Glyceraldehyde3-phosphate → CO2 + 1-deoxy-D-xylulose5-phosphate in the cytosol. 1-Deoxy-D-xylulose-5-phosphate pyruvate-lyase (carboxylating) (EC 2.2.1.7), encoded by 1590__SBML_DOTKSBML_DOT__peg_._1899.

Subsystem: Thiamine metabolism